EMBL GEMs Lactobacillus oligofermentans DSM 15707 LMG 22743: Transport
Organism: Lactobacillus oligofermentans DSM 15707 LMG 22743
79 reactions and 56 genes.
The model file names no subsystems; reactions are grouped by the subsystem or pathway that their identifiers have in BiGG, VMH, KEGG or MetaCyc, so a group may be only a fragment of its pathway.

1. 2  hydroxymethyl phenol transport inout via proton symport
   H+ [extracellular space] + 2 Hydroxymethyl phenol [extracellular space] <=> H+ [cytosol] + 2 Hydroxymethyl phenol [cytosol]

2. 2 Phosphoglycolate transport inout via proton symport
   H+ [extracellular space] + 2-Phosphoglycolate [extracellular space] <=> 2-Phosphoglycolate [cytosol] + H+ [cytosol]

3. 3  AMP transport inout via proton symport
   3'-AMP [extracellular space] + H+ [extracellular space] <=> H+ [cytosol] + 3'-AMP [cytosol]

4. L arabinitol transport via passive diffusion
   L Arabinitol [extracellular space] <=> L Arabinitol [cytosol]

5. 4 aminobenzoate extracellular to cytosol
   4-Aminobenzoate [extracellular space] <=> 4-Aminobenzoate [cytosol]

6. L-arabinose transport via proton symport
   L-Arabinose [extracellular space] + H+ [extracellular space] <=> L-Arabinose [cytosol] + H+ [cytosol]
   Genes: WP_057890685.1

7. Arbutin transport via PEPPyr PTS
   Phosphoenolpyruvate [cytosol] + Arbutin [extracellular space] => Arbutin 6-phosphate [cytosol] + Pyruvate [cytosol]

8. L aspartate reversible transport via proton symport
   L-Aspartate [extracellular space] + H+ [extracellular space] <=> L-Aspartate [cytosol] + H+ [cytosol]
   Genes: WP_083478668.1

9. Calcium transport inout via proton antiporter
   Calcium [cytosol] + H+ [extracellular space] <=> H+ [cytosol] + Calcium [extracellular space]

10. Cadmium transport out via ABC system, EC 3.6.3.46
   ATP [cytosol] + Cadmium [cytosol] + H2O [cytosol] => ADP [cytosol] + H+ [cytosol] + Phosphate [cytosol] + Cadmium [extracellular space]
   Genes: WP_057890196.1

11. Cadminum transport out via antiport
   Cadmium [cytosol] + H+ [extracellular space] + Potassium [extracellular space] => H+ [cytosol] + Potassium [cytosol] + Cadmium [extracellular space]
   Genes: WP_057889796.1

12. Oligo-cellulose (6) transport via ABC system
   ATP [cytosol] + H2O [cytosol] + Cellulose (n=6 repeating units) [extracellular space] => ADP [cytosol] + H+ [cytosol] + Phosphate [cytosol] + Cellulose (n=6 repeating units) [cytosol]

13. Choline transport via ABC system
   ATP [cytosol] + H2O [cytosol] + Choline [extracellular space] => ADP [cytosol] + Choline [cytosol] + H+ [cytosol] + Phosphate [cytosol]
   Genes: (WP_057890163.1 and WP_057890164.1) or (WP_057890629.1 and WP_057890630.1 and WP_057890631.1 and WP_057890632.1)

14. Choline sulfate transport in via ABC system
   ATP [cytosol] + H2O [cytosol] + Choline sulfate [extracellular space] => ADP [cytosol] + H+ [cytosol] + Phosphate [cytosol] + Choline sulfate [cytosol]
   Genes: WP_057890629.1 and WP_057890630.1 and WP_057890631.1 and WP_057890632.1

15. Chloride transport via proton antiport (2:1) (periplasm)
   H+ [cytosol] + 2 Chloride [extracellular space] <=> 2 Chloride [cytosol] + H+ [extracellular space]

16. Cobalt transport via ABC system
   ATP [cytosol] + H2O [cytosol] + Co2+ [extracellular space] => ADP [cytosol] + Co2+ [cytosol] + H+ [cytosol] + Phosphate [cytosol]
   Genes: WP_057889748.1 and WP_057889749.1 and WP_057889750.1

17. COAt
   Coenzyme A [extracellular space] <=> Coenzyme A [cytosol]

18. L-carnitine transport via ABC system
   ATP [cytosol] + H2O [cytosol] + L-Carnitine [extracellular space] => ADP [cytosol] + L-Carnitine [cytosol] + H+ [cytosol] + Phosphate [cytosol]
   Genes: (WP_057890163.1 and WP_057890164.1) or (WP_057890629.1 and WP_057890630.1 and WP_057890631.1 and WP_057890632.1)

19. Cytosine transport in via proton symport
   Cytosine [extracellular space] + H+ [extracellular space] => Cytosine [cytosol] + H+ [cytosol]
   Genes: WP_057890043.1

20. Cytidine transport in via proton symport
   Cytidine [extracellular space] + H+ [extracellular space] => Cytidine [cytosol] + H+ [cytosol]
   Genes: WP_057890478.1

21. Diacetyl transport out via proton antiport
   H+ [extracellular space] + Diacetyl [cytosol] => H+ [cytosol] + Diacetyl [extracellular space]

22. D-alanine transport via proton symport
   D-Alanine [extracellular space] + H+ [extracellular space] <=> D-Alanine [cytosol] + H+ [cytosol]
   Genes: WP_057889650.1

23. Dodecanoate transport via proton symport
   Dodecanoate (n-C12:0) [periplasm] + H+ [periplasm] => Dodecanoate (n-C12:0) [cytosol] + H+ [cytosol]

24. Dextrin transport in via proton symport
   H+ [extracellular space] + Dextrin [extracellular space] => H+ [cytosol] + Dextrin [cytosol]

25. D-serine transport via proton symport
   H+ [extracellular space] + D-Serine [extracellular space] <=> H+ [cytosol] + D-Serine [cytosol]
   Genes: WP_057889650.1

26. Iron (II) transport via ABC system
   ATP [cytosol] + H2O [cytosol] + Fe2+ [extracellular space] => ADP [cytosol] + Fe2+ [cytosol] + H+ [cytosol] + Phosphate [cytosol]
   Genes: WP_057889100.1 or WP_057889711.1 or WP_057890389.1

27. Iron (III) transport via ABC system, EC 3.6.3.30
   ATP [cytosol] + H2O [cytosol] + Fe3+ [extracellular space] => ADP [cytosol] + Fe3+ [cytosol] + H+ [cytosol] + Phosphate [cytosol]

28. Folate transport via proton simport
   H+ [extracellular space] + Folate [extracellular space] <=> H+ [cytosol] + Folate [cytosol]

29. D-galacturonate transport via proton symport, reversible
   D-Galacturonate [extracellular space] + H+ [extracellular space] <=> D-Galacturonate [cytosol] + H+ [cytosol]
   Genes: WP_057890297.1

30. Gamma butyrobetaine transport in via ABC system
   ATP [cytosol] + H2O [cytosol] + Gamma-butyrobetaine [extracellular space] => ADP [cytosol] + Gamma-butyrobetaine [cytosol] + H+ [cytosol] + Phosphate [cytosol]
   Genes: WP_057890629.1 and WP_057890630.1 and WP_057890631.1 and WP_057890632.1

31. D gluconate transport via proton symport
   H+ [extracellular space] + D Gluconate [extracellular space] => H+ [cytosol] + D Gluconate [cytosol]
   Genes: WP_057889319.1

32. D-gluconate transport via proton symport, reversible
   D-Gluconate [extracellular space] + H+ [extracellular space] <=> D-Gluconate [cytosol] + H+ [cytosol]
   Genes: WP_057889319.1

33. D-glucuronate transport via proton symport, reversible
   D-Glucuronate [extracellular space] + H+ [extracellular space] <=> D-Glucuronate [cytosol] + H+ [cytosol]
   Genes: WP_057890297.1

34. L-glutamine transport via ABC system, EC 3.6.3.21
   ATP [cytosol] + H2O [cytosol] + L-Glutamine [extracellular space] => ADP [cytosol] + L-Glutamine [cytosol] + H+ [cytosol] + Phosphate [cytosol]
   Genes: (WP_057890034.1 and WP_057890035.1 and WP_057890036.1) or (WP_057889855.1 and WP_057889856.1 and WP_057889857.1 and WP_057889858.1)

35. L-glutamate transport via ABC system, EC 3.6.3.21
   ATP [cytosol] + H2O [cytosol] + L-Glutamate [extracellular space] => ADP [cytosol] + L-Glutamate [cytosol] + H+ [cytosol] + Phosphate [cytosol]
   Genes: WP_057890089.1 and WP_057890385.1

36. L glutamate transport via proton symport  reversible
   L-Glutamate [extracellular space] + H+ [extracellular space] <=> L-Glutamate [cytosol] + H+ [cytosol]
   Genes: WP_057890023.1 or WP_083478668.1

37. Na+/glutamate symport
   L-Glutamate [extracellular space] + Sodium [extracellular space] => L-Glutamate [cytosol] + Sodium [cytosol]
   Genes: WP_057890023.1

38. Glycine betaine transport via ABC system
   ATP [cytosol] + H2O [cytosol] + Glycine betaine [extracellular space] => ADP [cytosol] + Glycine betaine [cytosol] + H+ [cytosol] + Phosphate [cytosol]
   Genes: (WP_057890163.1 and WP_057890164.1) or (WP_057890629.1 and WP_057890630.1 and WP_057890631.1 and WP_057890632.1)

39. Glycine betaine transport via proton symport, reversible
   Glycine betaine [extracellular space] + H+ [extracellular space] <=> Glycine betaine [cytosol] + H+ [cytosol]

40. Hexadecanoate transport via proton symport
   H+ [periplasm] + Hexadecanoate (n-C16:0) [periplasm] => H+ [cytosol] + Hexadecanoate (n-C16:0) [cytosol]
   Genes: WP_057889010.1

41. L histidine reversible transport via proton symport
   H+ [extracellular space] + L-Histidine [extracellular space] <=> H+ [cytosol] + L-Histidine [cytosol]

42. Hydroquinone transport inout via proton symport
   H+ [extracellular space] + Hydroquinone [extracellular space] <=> H+ [cytosol] + Hydroquinone [cytosol]

43. L-leucine transport in via sodium symport
   L-Leucine [periplasm] + Sodium [periplasm] <=> L-Leucine [cytosol] + Sodium [cytosol]

44. MALTHPabc
   ATP [cytosol] + H2O [cytosol] + Maltoheptaose [extracellular space] => ADP [cytosol] + H+ [cytosol] + Maltoheptaose [cytosol] + Phosphate [cytosol]

45. L-methionine transport via ABC system
   ATP [cytosol] + H2O [cytosol] + L-Methionine [extracellular space] => ADP [cytosol] + H+ [cytosol] + L-Methionine [cytosol] + Phosphate [cytosol]
   Genes: (WP_057889130.1 and WP_057889131.1 and WP_057889132.1) or (WP_057889349.1 and WP_057889350.1 and WP_057889351.1)

46. L methionine S oxide transport via ABC system
   ATP [cytosol] + H2O [cytosol] + L Methionine S oxide [extracellular space] => ADP [cytosol] + H+ [cytosol] + Phosphate [cytosol] + L Methionine S oxide [cytosol]
   Genes: WP_057889349.1 and WP_057889350.1 and WP_057889351.1

47. L methionine R oxide transport via ABC system
   ATP [cytosol] + H2O [cytosol] + L methionine R oxide [extracellular space] => ADP [cytosol] + H+ [cytosol] + Phosphate [cytosol] + L methionine R oxide [cytosol]
   Genes: WP_057889349.1 and WP_057889350.1 and WP_057889351.1

48. Magnesium transport via ABC system, EC 3.6.3.2
   ATP [cytosol] + H2O [cytosol] + Magnesium [extracellular space] => ADP [cytosol] + H+ [cytosol] + Magnesium [cytosol] + Phosphate [cytosol]
   Genes: WP_057889916.1

49. Manganese transport via ABC system, EC 3.6.3.35
   ATP [cytosol] + H2O [cytosol] + Mn2+ [extracellular space] => ADP [cytosol] + H+ [cytosol] + Mn2+ [cytosol] + Phosphate [cytosol]
   Genes: WP_057889029.1 and WP_057890418.1

50. Manganese transport in via proton symport
   H+ [extracellular space] + Mn2+ [extracellular space] => H+ [cytosol] + Mn2+ [cytosol]
   Genes: WP_057890201.1

51. Sodium proton antiporter (H:NA is 2)
   Sodium [cytosol] + 2 H+ [extracellular space] => 2 H+ [cytosol] + Sodium [extracellular space]
   Genes: WP_057890100.1

52. O-antigen unit (O5) translocase
   H+ [periplasm] + Undecaprenyl diphosphate galactose-rhamnose-mannose-abequose-acetyl [cytosol] => H+ [cytosol] + Undecaprenyl diphosphate galactose-rhamnose-mannose-abequose-acetyl [periplasm]

53. O-antigen unit (O5) translocase
   Undecaprenyl diphosphate galactose-rhamnose-mannose-abequose-acetyl [periplasm] => Undecaprenyl diphosphate galactose-rhamnose-mannose-abequose-acetyl [extracellular space]

54. Octadecanoate transport via proton symport
   H+ [periplasm] + Octadecanoate (n-C18:0) [periplasm] => H+ [cytosol] + Octadecanoate (n-C18:0) [cytosol]

55. Octadecenoate transport via proton symport
   H+ [periplasm] + Octadecenoate (n-C18:1) [periplasm] => H+ [cytosol] + Octadecenoate (n-C18:1) [cytosol]

56. L phenylalanine reversible transport via proton symport
   H+ [extracellular space] + L-Phenylalanine [extracellular space] <=> H+ [cytosol] + L-Phenylalanine [cytosol]

57. Phosphate transport via ABC system, EC 3.6.3.27
   ATP [cytosol] + H2O [cytosol] + Phosphate [extracellular space] => ADP [cytosol] + H+ [cytosol] + 2 Phosphate [cytosol]
   Genes: WP_057889631.1 or WP_057889632.1

58. L-proline transport via ABC system
   ATP [cytosol] + H2O [cytosol] + L-Proline [extracellular space] => ADP [cytosol] + H+ [cytosol] + Phosphate [cytosol] + L-Proline [cytosol]
   Genes: (WP_057890163.1 and WP_057890164.1) or (WP_057890629.1 and WP_057890630.1 and WP_057890631.1 and WP_057890632.1)

59. Raffinose transport in via proton symport
   H+ [extracellular space] + Raffinose [extracellular space] => H+ [cytosol] + Raffinose [cytosol]

60. D-ribose transport via ABC system, EC 3.6.3.17
   ATP [cytosol] + H2O [cytosol] + D-Ribose [extracellular space] => ADP [cytosol] + H+ [cytosol] + Phosphate [cytosol] + D-Ribose [cytosol]
   Genes: WP_057889308.1 and WP_057889658.1

61. Riboflavin transport in via proton symport
   H+ [extracellular space] + Riboflavin [extracellular space] => H+ [cytosol] + Riboflavin [cytosol]
   Genes: WP_057890532.1

62. Salicin transport via PEP:Pyr PTS
   Phosphoenolpyruvate [cytosol] + Salicin [extracellular space] => Pyruvate [cytosol] + Salicin 6-phosphate [cytosol]

63. L serine reversible transport via proton symport
   H+ [extracellular space] + L-Serine [extracellular space] <=> H+ [cytosol] + L-Serine [cytosol]
   Genes: WP_057889650.1

64. SKMt2
   H+ [extracellular space] + Shikimate [extracellular space] <=> H+ [cytosol] + Shikimate [cytosol]

65. Spermidine transport via ABC system, EC 3.6.3.31
   ATP [cytosol] + H2O [cytosol] + Spermidine [extracellular space] => ADP [cytosol] + H+ [cytosol] + Phosphate [cytosol] + Spermidine [cytosol]
   Genes: WP_057889870.1 and WP_057889871.1 and WP_057889872.1 and WP_057890284.1

66. Sulfur diffusion
   Sulfur [extracellular space] <=> Sulfur [cytosol]
   Genes: none (spontaneous)

67. Thymidine transport in via proton symport
   H+ [extracellular space] + Thymidine [extracellular space] => H+ [cytosol] + Thymidine [cytosol]
   Genes: WP_057890478.1

68. L tryptophan reversible transport via proton symport
   H+ [extracellular space] + L-Tryptophan [extracellular space] <=> H+ [cytosol] + L-Tryptophan [cytosol]

69. Tetradecanoate transport via proton symport
   H+ [periplasm] + Tetradecanoate (n-C14:0) [periplasm] => H+ [cytosol] + Tetradecanoate (n-C14:0) [cytosol]

70. L tyrosine reversible transport via proton symport
   H+ [extracellular space] + L-Tyrosine [extracellular space] <=> H+ [cytosol] + L-Tyrosine [cytosol]

71. Uracil transport in via proton symport
   H+ [extracellular space] + Uracil [extracellular space] => H+ [cytosol] + Uracil [cytosol]
   Genes: WP_057889334.1

72. Urate permease
   H+ [extracellular space] + Urate [extracellular space] <=> H+ [cytosol] + Urate [cytosol]
   Genes: WP_057890074.1

73. L valine reversible transport via proton symport
   H+ [extracellular space] + L-Valine [extracellular space] <=> H+ [cytosol] + L-Valine [cytosol]

74. Xanthine transport in via proton symport
   H+ [extracellular space] + Xanthine [extracellular space] => H+ [cytosol] + Xanthine [cytosol]
   Genes: WP_057890074.1

75. D-xylose transport in via proton symport
   H+ [extracellular space] + D-Xylose [extracellular space] => H+ [cytosol] + D-Xylose [cytosol]
   Genes: WP_057889070.1

76. Copper transport via ABC system, EC 3.6.3.4
   ATP [cytosol] + H2O [cytosol] + Cu2+ [extracellular space] => ADP [cytosol] + Cu2+ [cytosol] + H+ [cytosol] + Phosphate [cytosol]

77. Copper export via ATPase, EC 3.6.3.4
   ATP [cytosol] + Cu2+ [cytosol] + H2O [cytosol] => ADP [cytosol] + H+ [cytosol] + Phosphate [cytosol] + Cu2+ [extracellular space]
   Genes: WP_057890167.1

78. Zinc transport out via antiport
   Zinc [cytosol] + H+ [extracellular space] + Potassium [extracellular space] => H+ [cytosol] + Potassium [cytosol] + Zinc [extracellular space]
   Genes: WP_057889796.1

79. Zinc transport via ABC system, EC 3.6.3.5
   ATP [cytosol] + H2O [cytosol] + Zinc [extracellular space] => ADP [cytosol] + H+ [cytosol] + Phosphate [cytosol] + Zinc [cytosol]
   Genes: WP_057889029.1 and WP_057890418.1